One subsystem of lane122s000606_bin.3.o (franciscozorrilla/soil_auxo), a genome-scale metabolic model of an organism or community that the file does not name: 12 reactions and 12 genes.
The model file names no subsystems; reactions are grouped by the subsystem or pathway that their identifiers have in BiGG, VMH, KEGG or MetaCyc, so a group may be only a fragment of its pathway.

1. Aspartate kinase, EC 2.7.2.4
   L-Aspartate + ATP ⇌ 4-Phospho-L-aspartate + ADP  (cytosol)

2. Aspartate-semialdehyde dehydrogenase, EC 1.2.1.11
   L-Aspartate 4-semialdehyde + NADP+ + Phosphate ⇌ 4-Phospho-L-aspartate + H+ + NADPH  (cytosol)
   Genes: k141_423162_flag_1_multi_3_0000_len_2148_1

3. L-allo-threonine dehydrogenase, EC 1.1.1.381
   L-Allo-threonine + NADP+ ⇌ L-2-Amino-3-oxobutanoate + H+ + NADPH  (cytosol)
   Genes: k141_42208_flag_1_multi_3_0000_len_2345_2

4. Diaminopimelate epimerase, EC 5.1.1.7
   LL-2,6-Diaminoheptanedioate ⇌ Meso-2,6-Diaminoheptanedioate  (cytosol)

5. Diaminopimelate decarboxylase, EC 4.1.1.20
   Meso-2,6-Diaminoheptanedioate + H+ → CO2 + L-Lysine  (cytosol)
   Genes: k141_342984_flag_0_multi_3_0000_len_9624_9

6. Lysine decarboxylase, EC 4.1.1.18
   H+ + L-Lysine → 1,5-Diaminopentane + CO2  (cytosol)
   Genes: k141_657930_flag_1_multi_3_0000_len_3998_3

7. Homoserine dehydrogenase (NADPH), EC 1.1.1.3
   L-Homoserine + NADP+ ⇌ L-Aspartate 4-semialdehyde + H+ + NADPH  (cytosol)
   Genes: k141_342984_flag_0_multi_3_0000_len_9624_8

8. Dihydrodipicolinate synthase
   L-Aspartate 4-semialdehyde + Pyruvate → 2,3-Dihydrodipicolinate + 2 H2O + H+  (cytosol)
   Genes: k141_303187_flag_1_multi_1_0000_len_2130_2 or k141_702845_flag_1_multi_3_0000_len_3307_2

9. Homoserine kinase, EC 2.7.1.39
   ATP + L-Homoserine → ADP + H+ + O-Phospho-L-homoserine  (cytosol)
   Genes: k141_342984_flag_0_multi_3_0000_len_9624_5

10. Threonine synthase, EC 4.2.3.1
   H2O + O-Phospho-L-homoserine → Phosphate + L-Threonine  (cytosol)
   Genes: k141_342984_flag_0_multi_3_0000_len_9624_7 or k141_374196_flag_1_multi_2_3023_len_9053_5

11. Threonine aldolase, EC 4.1.2.48, 4.1.2.5
   L-Threonine → Acetaldehyde + Glycine  (cytosol)
   Genes: k141_280349_flag_1_multi_2_0000_len_1693_2

12. L-allo-Threonine Aldolase
   L-Allo-threonine → Acetaldehyde + Glycine  (cytosol)
   Genes: k141_280349_flag_1_multi_2_0000_len_1693_2 or k141_426418_flag_1_multi_2_0000_len_1658_1

Subsystem: Threonine and Lysine Metabolism